AAA028A23 (celawson87/reverseEcology): Pyrimidine metabolism
Organism: an organism or community that the file does not name
23 reactions and 19 genes.
The model file names no subsystems; reactions are grouped by the subsystem or pathway that their identifiers have in BiGG, VMH, KEGG or MetaCyc, so a group may be only a fragment of its pathway.

1. ATP:nucleoside-diphosphate phosphatransferase (rxn01678_c), EC 2.7.4.6
   ATP + dUDP ⇌ ADP + dUTP  (cytosol)
   Genes: AAA028A23_CDS_520

2. ATP:nucleoside-diphosphate phosphatransferase (rxn00117_c), EC 2.7.4.6
   ATP + UDP ⇌ ADP + UTP  (cytosol)
   Genes: AAA028A23_CDS_520

3. UTP:ammonia ligase(ADP-forming) (rxn00410_c), EC 6.3.4.2
   ATP + NH3 + UTP ⇌ ADP + Phosphate + CTP + 2 H+  (cytosol)
   Genes: AAA028A23_CDS_84

4. ATP:nucleoside-diphosphate phosphatransferase (rxn00409_c), EC 2.7.4.6
   ATP + CDP ⇌ ADP + CTP  (cytosol)
   Genes: AAA028A23_CDS_520

5. UTP:ammonia ligase(ADP-forming) (rxn00412_c), EC 6.3.4.2
   H2O + ATP + L-Glutamine + UTP → ADP + Phosphate + L-Glutamate + CTP + 2 H+  (cytosol)
   Genes: AAA028A23_CDS_84

6. ATP:thymidine 5'-phosphotransferase (rxn01143_c), EC 2.7.1.21
   ATP + Thymidine ⇌ ADP + dTMP  (cytosol)
   Genes: AAA028A23_CDS_46

7. ATP:dTMP phosphotransferase (rxn01513_c), EC 2.7.4.12, 2.7.4.13, 2.7.4.9
   ATP + dTMP ⇌ ADP + dTDP  (cytosol)
   Genes: AAA028A23_CDS_634

8. ATP:nucleoside-diphosphate phosphatransferase (rxn01512_c), EC 2.7.4.6
   ATP + dTDP ⇌ ADP + TTP  (cytosol)
   Genes: AAA028A23_CDS_520

9. ATP:nucleoside-diphosphate phosphatransferase (rxn01673_c), EC 2.7.4.6
   ATP + dCDP ⇌ ADP + dCTP  (cytosol)
   Genes: AAA028A23_CDS_520

10. Cytidine aminohydrolase (rxn01368_c), EC 3.5.4.5
   H2O + H+ + Cytidine → NH3 + Uridine  (cytosol)
   Genes: AAA028A23_CDS_171

11. (S)-Dihydroorotate:oxygen oxidoreductase (rxn01360_c), EC 1.3.3.1, 1.3.98.1
   O2 + S-Dihydroorotate → H2O2 + Orotate  (cytosol)
   Genes: AAA028A23_CDS_26 and AAA028A23_CDS_27

12. Orotidine-5'-phosphate:pyrophosphate phosphoribosyltransferase (rxn01362_c), EC 2.4.2.10
   PRPP + Orotate → PPi + Orotidylic acid  (cytosol)
   Genes: AAA028A23_CDS_638

13. Orotidine-5'-phosphate carboxy-lyase (rxn00710_c), EC 4.1.1.23
   H+ + Orotidylic acid → CO2 + UMP  (cytosol)
   Genes: AAA028A23_CDS_28

14. (S)-Dihydroorotate amidohydrolase (rxn01465_c), EC 3.5.2.3
   H2O + S-Dihydroorotate ⇌ H+ + N-Carbamoyl-L-aspartate  (cytosol)
   Genes: AAA028A23_CDS_23

15. Deoxycytidine aminohydrolase (rxn01800_c), EC 3.5.4.14, 3.5.4.5
   H2O + H+ + Deoxycytidine → NH3 + Deoxyuridine  (cytosol)
   Genes: AAA028A23_CDS_171

16. ATP:deoxyuridine 5'-phosphotransferase (rxn01518_c), EC 2.7.1.21
   ATP + Deoxyuridine ⇌ ADP + dUMP  (cytosol)
   Genes: AAA028A23_CDS_46

17. deoxyuridine:orthophosphate 2-deoxy-D-ribosyltransferase (rxn01799_c), EC 2.4.2.1, 2.4.2.23, 2.4.2.3
   Phosphate + H+ + Deoxyuridine ⇌ Uracil + deoxyribose-1-phosphate  (cytosol)
   Genes: AAA028A23_CDS_164

18. UMP:pyrophosphate phosphoribosyltransferase (rxn00711_c), EC 2.4.2.9
   Uracil + PRPP → PPi + UMP  (cytosol)
   Genes: AAA028A23_CDS_21 and AAA028A23_CDS_21

19. Uracil hydro-lyase (adding D-ribose 5-phosphate) (rxn00776_c), EC 3.2.-.-, 4.2.1.70
   Uracil + ribose-5-phosphate → H2O + Pseudouridine 5'-phosphate  (cytosol)
   Genes: (unknown gene and AAA028A23_CDS_208) or unknown genes and AAA028A23_CDS_78)

20. Thymidine:orthophosphate deoxyribosyltransferase (rxn01146_c), EC 2.4.2.2, 2.4.2.4
   Phosphate + H+ + Thymidine ⇌ Thymine + deoxyribose-1-phosphate  (cytosol)
   Genes: AAA028A23_CDS_170

21. Carbon-dioxide:L-glutamine amido-ligase (ADP-forming, (rxn00414_c), EC 6.3.5.5
   H2O + 2 ATP + L-Glutamine + H2CO3 → 2 ADP + Phosphate + L-Glutamate + H+ + Carbamoylphosphate  (cytosol)
   Genes: AAA028A23_CDS_24 and AAA028A23_CDS_25

22. Carbamoyl-phosphate:L-aspartate carbamoyltransferase (rxn01018_c), EC 2.1.3.2
   L-Aspartate + Carbamoylphosphate → Phosphate + 2 H+ + N-Carbamoyl-L-aspartate  (cytosol)
   Genes: AAA028A23_CDS_22

23. TRDR (rxn05289_c), EC 1.6.4.5, 1.8.1.9
   NADPH + H+ + trdox ⇌ NADP + trdrd  (cytosol)
   Genes: AAA028A23_CDS_675